A KEGG organism pathway
Organism: Qipengyuania psychrotolerans (Prokaryotes > Bacteria > Alphaproteobacteria > Qipengyuania) (part 3 of 6)
Derived from the reference map by orthology, which does not show that the pathway is active here.

## Reaction sequence 35
Step 4: beta-Cryptoxanthin => Zeaxanthin. beta-Cryptoxanthin + 2 Reduced ferredoxin + H+ + Oxygen <=> Zeaxanthin + 2 Oxidized ferredoxin + H2O (R07559, EC 1.14.15.24). Catalysed by beta-carotene 3-hydroxylase: K3166_02550.

## Reaction sequence 36
Step 1: 3-Phospho-D-glycerate <=> 3-Phosphonooxypyruvate. 3-Phospho-D-glycerate + NAD+ <=> 3-Phosphonooxypyruvate + NADH + H+ (R01513, EC 1.1.1.95). Catalysed by D-3-phosphoglycerate dehydrogenase / 2-oxoglutarate reductase: serA (K3166_02995).
Step 2: 3-Phosphonooxypyruvate <=> O-Phospho-L-serine. O-Phospho-L-serine + 2-Oxoglutarate <=> 3-Phosphonooxypyruvate + L-Glutamate (R04173, EC 2.6.1.52). Catalysed by phosphoserine aminotransferase: K3166_02990.
Step 3: O-Phospho-L-serine <=> L-Serine. O-Phospho-L-serine + H2O <=> L-Serine + Orthophosphate (R00582, EC 3.1.3.3). Catalysed by phosphoserine phosphatase: serB (K3166_04850).

## Reaction sequence 37
Step 1: Chorismate <=> Prephenate (R01715, EC 5.4.99.5). Catalysed by chorismate mutase: K3166_08160.
Step 2: Prephenate <=> Phenylpyruvate. Prephenate <=> Phenylpyruvate + H2O + CO2 (R01373, EC 4.2.1.51). Catalysed by prephenate dehydratase: K3166_01055.
Step 3: Phenylpyruvate <=> L-Phenylalanine. L-Phenylalanine + 2-Oxoglutarate <=> Phenylpyruvate + L-Glutamate (R00694, EC 2.6.1.57, 2.6.1.9). Catalysed by histidinol-phosphate aminotransferase: K3166_12000; aromatic-amino-acid transaminase: K3166_09965.

## Reaction sequence 38
Step 1: L-Glutamate <=> L-Glutamyl 5-phosphate. ATP + L-Glutamate <=> ADP + L-Glutamyl 5-phosphate (R00239, EC 2.7.2.11). Catalysed by glutamate 5-kinase: proB (K3166_02800), proB (K3166_05300).
Step 2: L-Glutamyl 5-phosphate <=> L-Glutamate 5-semialdehyde. L-Glutamate 5-semialdehyde + Orthophosphate + NADP+ <=> L-Glutamyl 5-phosphate + NADPH + H+ (R03313, EC 1.2.1.41). Catalysed by glutamate-5-semialdehyde dehydrogenase: K3166_05290.
Step 3: L-Glutamate 5-semialdehyde <=> (S)-1-Pyrroline-5-carboxylate. L-Glutamate 5-semialdehyde <=> (S)-1-Pyrroline-5-carboxylate + H2O (R03314). Non-enzymatic.
Step 4: (S)-1-Pyrroline-5-carboxylate <=> L-Proline. L-Proline + NADP+ <=> (S)-1-Pyrroline-5-carboxylate + NADPH + H+ (R01251, EC 1.5.1.2). Catalysed by pyrroline-5-carboxylate reductase: K3166_05295.

## Reaction sequence 39
Step 1: Propanoyl-CoA <=> (S)-Methylmalonyl-CoA. ATP + Propanoyl-CoA + HCO3- <=> ADP + Orthophosphate + (S)-Methylmalonyl-CoA (R01859, EC 6.4.1.3). Catalysed by propionyl-CoA carboxylase alpha subunit: K3166_07675; propionyl-CoA carboxylase beta subunit: K3166_07715.
Step 2: (S)-Methylmalonyl-CoA <=> (R)-Methylmalonyl-CoA. (R)-Methylmalonyl-CoA <=> (S)-Methylmalonyl-CoA (R02765, EC 5.1.99.1). Catalysed by methylmalonyl-CoA/ethylmalonyl-CoA epimerase: mce (K3166_07705).
Step 3: (R)-Methylmalonyl-CoA <=> Succinyl-CoA (R00833, EC 5.4.99.2). Catalysed by methylmalonyl-CoA mutase: scpA (K3166_07695).

## Reaction sequence 40
Step 1: Pyruvate + Thiamin diphosphate => 2-(alpha-Hydroxyethyl)thiamine diphosphate. Pyruvate + Thiamin diphosphate <=> 2-(alpha-Hydroxyethyl)thiamine diphosphate + CO2 (R00014, EC 1.2.4.1, 2.2.1.6). Catalysed by pyruvate dehydrogenase E1 component subunit alpha: pdhA (K3166_01565), pdhA (K3166_06050); pyruvate dehydrogenase E1 component subunit beta: K3166_01560, K3166_06055; acetolactate synthase I/II/III large subunit: ilvB, K3166_07910; acetolactate synthase I/III small subunit: ilvN.
Step 2: 2-(alpha-Hydroxyethyl)thiamine diphosphate + Enzyme N6-(lipoyl)lysine <=> [Dihydrolipoyllysine-residue acetyltransferase] S-acetyldihydrolipoyllysine + Thiamin diphosphate (R03270, EC 1.2.4.1). Catalysed by pyruvate dehydrogenase E1 component subunit alpha: pdhA; pyruvate dehydrogenase E1 component subunit beta: K3166_01560, K3166_06055.
Step 3: [Dihydrolipoyllysine-residue acetyltransferase] S-acetyldihydrolipoyllysine => Acetyl-CoA + Enzyme N6-(dihydrolipoyl)lysine. Acetyl-CoA + Enzyme N6-(dihydrolipoyl)lysine <=> CoA + [Dihydrolipoyllysine-residue acetyltransferase] S-acetyldihydrolipoyllysine (R02569, EC 2.3.1.12). Catalysed by pyruvate dehydrogenase E2 component (dihydrolipoyllysine-residue acetyltransferase): K3166_01555, K3166_06285.
* Alternative to steps 1-3: Pyruvate <=> Acetyl-CoA. Pyruvate + CoA + NAD+ <=> Acetyl-CoA + CO2 + NADH + H+ (R00209, EC 1.2.1.104). Catalysed by pyruvate dehydrogenase E1 component subunit alpha: pdhA; pyruvate dehydrogenase E1 component subunit beta: K3166_01560, K3166_06055; dihydrolipoyl dehydrogenase: lpdA; pyruvate dehydrogenase E2 component (dihydrolipoyllysine-residue acetyltransferase): K3166_01555, K3166_06285. Alternatively: 2 Reduced ferredoxin + Acetyl-CoA + CO2 + 2 H+ <=> 2 Oxidized ferredoxin + Pyruvate + CoA (R01196, EC 1.2.7.11). Catalysed by 2-oxoglutarate/2-oxoacid ferredoxin oxidoreductase subunit alpha: K3166_05450; 2-oxoglutarate/2-oxoacid ferredoxin oxidoreductase subunit beta: K3166_05455.
Step 4: Enzyme N6-(dihydrolipoyl)lysine <=> Enzyme N6-(lipoyl)lysine. Reaction R07618 (lpdA), as in step 6 of reaction sequence 3.

## Reaction sequence 41
Step 1: Phosphatidate <=> CDP-diacylglycerol. CTP + Phosphatidate <=> Diphosphate + CDP-diacylglycerol (R01799, EC 2.7.7.41). Catalysed by phosphatidate cytidylyltransferase: K3166_08040.
Step 2: CDP-diacylglycerol <=> Phosphatidylserine. CDP-diacylglycerol + L-Serine <=> CMP + Phosphatidylserine (R01800, EC 2.7.8.8). Catalysed by CDP-diacylglycerol---serine O-phosphatidyltransferase: K3166_08080.
Step 3: Phosphatidylserine <=> Phosphatidylethanolamine. Phosphatidylserine <=> Phosphatidylethanolamine + CO2 (R02055, EC 4.1.1.65). Catalysed by phosphatidylserine decarboxylase: K3166_08085, asd (K3166_11335).

## Reaction sequence 42
Step 1: Carbamoyl phosphate + L-Ornithine <=> L-Citrulline. Carbamoyl phosphate + L-Ornithine <=> Orthophosphate + L-Citrulline (R01398, EC 2.1.3.3). Catalysed by ornithine carbamoyltransferase: argF (K3166_00190).
Step 2: L-Citrulline + L-Aspartate <=> N-(L-Arginino)succinate. ATP + L-Citrulline + L-Aspartate <=> AMP + Diphosphate + N-(L-Arginino)succinate (R01954, EC 6.3.4.5). Catalysed by argininosuccinate synthase: K3166_07145.
Step 3: N-(L-Arginino)succinate <=> L-Arginine + Fumarate. N-(L-Arginino)succinate <=> Fumarate + L-Arginine (R01086, EC 4.3.2.1). Catalysed by argininosuccinate lyase: argH (K3166_03040).

## Reaction sequence 43
Step 1: D-Fructose 6-phosphate <=> D-Mannose 6-phosphate. D-Mannose 6-phosphate <=> D-Fructose 6-phosphate (R00772, EC 5.3.1.8). Catalysed by mannose-6-phosphate isomerase: K3166_06905, K3166_10470; mannose-1-phosphate guanylyltransferase / mannose-6-phosphate isomerase: K3166_06900, K3166_10465.
Step 2: D-Mannose 6-phosphate <=> D-Mannose 1-phosphate (R01818, EC 5.4.2.8). Catalysed by phosphomannomutase: K3166_13390.
Step 3: D-Mannose 1-phosphate <=> GDP-mannose. GTP + D-Mannose 1-phosphate <=> Diphosphate + GDP-mannose (R00885, EC 2.7.7.13). Catalysed by mannose-1-phosphate guanylyltransferase / mannose-6-phosphate isomerase: K3166_06900, K3166_10465.

## Reaction sequence 44
Step 1: L-Glutamate <=> gamma-L-Glutamyl-L-cysteine. ATP + L-Glutamate + L-Cysteine <=> ADP + Orthophosphate + gamma-L-Glutamyl-L-cysteine (R00894, EC 6.3.2.2). Catalysed by glutamate---cysteine ligase: K3166_03850.
Step 2: gamma-L-Glutamyl-L-cysteine <=> Glutathione. ATP + gamma-L-Glutamyl-L-cysteine + Glycine <=> ADP + Orthophosphate + Glutathione (R00497, EC 6.3.2.3). Catalysed by glutathione synthase: gshB (K3166_06410).

## Reaction sequence 45
Step 1: (S)-Malate <=> Pyruvate + CO2. (S)-Malate + NADP+ <=> Pyruvate + CO2 + NADPH + H+ (R00216, EC 1.1.1.40). Catalysed by malate dehydrogenase (oxaloacetate-decarboxylating)(NADP+): K3166_00460.
Step 2: Pyruvate <=> Phosphoenolpyruvate. ATP + Pyruvate + Orthophosphate <=> AMP + Phosphoenolpyruvate + Diphosphate (R00206, EC 2.7.9.1). Catalysed by pyruvate, orthophosphate dikinase: ppdK (K3166_06535).

## Reaction sequence 46
Step 1: L-Proline <=> (S)-1-Pyrroline-5-carboxylate. L-Proline + Quinone <=> (S)-1-Pyrroline-5-carboxylate + Hydroquinone (R01253, EC 1.5.5.2). Catalysed by proline dehydrogenase: K3166_10120; RHH-type transcriptional regulator, proline utilization regulon repressor / proline dehydrogenase / delta 1-pyrroline-5-carboxylate dehydrogenase: putA (K3166_11775).
Step 2: (S)-1-Pyrroline-5-carboxylate <=> L-Glutamate 5-semialdehyde. L-Glutamate 5-semialdehyde <=> (S)-1-Pyrroline-5-carboxylate + H2O (R03314). Non-enzymatic.
Step 3: L-Glutamate 5-semialdehyde <=> L-Glutamate. L-Glutamate 5-semialdehyde + NADP+ + H2O <=> L-Glutamate + NADPH + H+ (R13148, EC 1.2.1.88). Catalysed by RHH-type transcriptional regulator, proline utilization regulon repressor / proline dehydrogenase / delta 1-pyrroline-5-carboxylate dehydrogenase: putA.

## Reaction sequence 47
Step 1: GDP-mannose <=> GDP-4-dehydro-6-deoxy-D-mannose. GDP-mannose <=> GDP-4-dehydro-6-deoxy-D-mannose + H2O (R00888, EC 4.2.1.47). Catalysed by GDPmannose 4,6-dehydratase: gmd (K3166_13155).
Step 2: GDP-4-dehydro-6-deoxy-D-mannose <=> GDP-L-fucose. GDP-L-fucose + NADP+ <=> GDP-4-dehydro-6-deoxy-D-mannose + NADPH + H+ (R05692, EC 1.1.1.271). Catalysed by GDP-L-fucose synthase: K3166_13150.

## Reaction sequence 48
Step 1: UDP-glucose <=> UDP-glucuronate. UDP-glucose + H2O + 2 NAD+ <=> UDP-glucuronate + 2 NADH + 2 H+ (R00286, EC 1.1.1.22). Catalysed by UDPglucose 6-dehydrogenase: K3166_07035.
Step 2: UDP-glucuronate <=> UDP-D-galacturonate (R01385, EC 5.1.3.6). Catalysed by UDP-glucuronate 4-epimerase: K3166_07030.

## Reaction sequence 49
Step 1: UDP-N-acetyl-alpha-D-glucosamine <=> UDP-N-acetyl-D-mannosamine (R00420, EC 5.1.3.14). Catalysed by UDP-N-acetylglucosamine 2-epimerase (non-hydrolysing): wecB (K3166_13100).
Step 2: UDP-N-acetyl-D-mannosamine <=> UDP-N-acetyl-D-mannosaminouronate. UDP-N-acetyl-D-mannosamine + 2 NAD+ + H2O <=> UDP-N-acetyl-D-mannosaminouronate + 2 NADH + 2 H+ (R03317, EC 1.1.1.336). Catalysed by UDP-N-acetyl-D-mannosaminuronic acid dehydrogenase: wecC (K3166_13105).

## Reaction sequence 50 (genes listed for only part of it)
Step 1: CO2 + D-Ribulose 1,5-bisphosphate <=> 3-Phospho-D-glycerate. Reaction R00024. No gene is listed for this step.
Step 2: 3-Phospho-D-glycerate <=> 3-Phospho-D-glyceroyl phosphate. Reaction R01512 (K3166_04540), as in step 7 of reaction sequence 8.
Step 3: 3-Phospho-D-glyceroyl phosphate <=> D-Glyceraldehyde 3-phosphate. Reaction R01061 (gap), as in step 6 of reaction sequence 8.
Step 4: D-Glyceraldehyde 3-phosphate <=> Glycerone phosphate. Reaction R01015 (tpiA), as in step 5 of reaction sequence 8.
Step 5: D-Glyceraldehyde 3-phosphate + Glycerone phosphate <=> D-Fructose 1,6-bisphosphate. Reaction R01068 (K3166_04550, K3166_11820), as in step 4 of reaction sequence 8.
Step 6: D-Fructose 1,6-bisphosphate <=> D-Fructose 6-phosphate. Reaction R00762 (glpX), as in step 8 of reaction sequence 11.
Step 7: D-Fructose 6-phosphate + D-Glyceraldehyde 3-phosphate <=> D-Erythrose 4-phosphate + D-Xylulose 5-phosphate. Reaction R01067 (tkt), as in step 1 of reaction sequence 24.
Step 8: D-Erythrose 4-phosphate + Glycerone phosphate <=> Sedoheptulose 1,7-bisphosphate. Sedoheptulose 1,7-bisphosphate <=> Glycerone phosphate + D-Erythrose 4-phosphate (R01829, EC 4.1.2.13). Catalysed by fructose-bisphosphate aldolase, class I: K3166_04550, K3166_11820.
Step 9: From the product of step 7: D-Erythrose 4-phosphate + D-Fructose 6-phosphate <=> Sedoheptulose 7-phosphate + D-Glyceraldehyde 3-phosphate. Reaction R08575 (fsa), as in step 2 of reaction sequence 24.
Step 10: From the product of step 8: Sedoheptulose 1,7-bisphosphate <=> Sedoheptulose 7-phosphate. Sedoheptulose 1,7-bisphosphate + H2O <=> Sedoheptulose 7-phosphate + Orthophosphate (R01845, EC 3.1.3.11, 3.1.3.37). Catalysed by fructose-1,6-bisphosphatase II / sedoheptulose-1,7-bisphosphatase: glpX.
Step 11: Sedoheptulose 7-phosphate + D-Glyceraldehyde 3-phosphate <=> D-Ribose 5-phosphate + D-Xylulose 5-phosphate. Reaction R01641 (tkt), as in step 3 of reaction sequence 24.
Step 12: D-Ribose 5-phosphate <=> D-Ribulose 5-phosphate. Reaction R01056 (K3166_06780), as in step 5 of reaction sequence 24.
Step 13: From the product of step 11: D-Xylulose 5-phosphate <=> D-Ribulose 5-phosphate. Reaction R01529 (rpe), as in step 4 of reaction sequence 24.
Step 14: D-Ribulose 5-phosphate <=> D-Ribulose 1,5-bisphosphate. Reaction R01523. No gene is listed for this step.

## Reaction sequence 51 (genes listed for only part of it)
Step 1: beta-D-Glucose 6-phosphate <=> D-Glucono-1,5-lactone 6-phosphate. Reaction R02736 (zwf), as in step 1 of reaction sequence 28. Alternatively: beta-D-Glucose 6-phosphate + NAD+ <=> D-Glucono-1,5-lactone 6-phosphate + NADH + H+ (R10907, EC 1.1.1.363). Catalysed by glucose-6-phosphate 1-dehydrogenase: zwf.
Step 2: D-Glucono-1,5-lactone 6-phosphate <=> 6-Phospho-D-gluconate. Reaction R02035 (K3166_01835), as in step 2 of reaction sequence 28.
Step 3: 6-Phospho-D-gluconate <=> D-Ribulose 5-phosphate. Reaction R01528 or R10221. No gene is listed for this step.
Step 4: D-Ribulose 5-phosphate <=> D-Xylulose 5-phosphate. Reaction R01529 (rpe), as in step 4 of reaction sequence 24.
Step 5: From the product of step 3: D-Ribulose 5-phosphate <=> D-Ribose 5-phosphate. Reaction R01056 (K3166_06780), as in step 5 of reaction sequence 24.
Step 6: D-Ribose 5-phosphate + D-Xylulose 5-phosphate <=> Sedoheptulose 7-phosphate + D-Glyceraldehyde 3-phosphate. Reaction R01641 (tkt), as in step 3 of reaction sequence 24.
Step 7: Sedoheptulose 7-phosphate + D-Glyceraldehyde 3-phosphate <=> D-Erythrose 4-phosphate + D-Fructose 6-phosphate. Reaction R08575 (fsa), as in step 2 of reaction sequence 24.
Step 8: D-Erythrose 4-phosphate + D-Xylulose 5-phosphate <=> D-Fructose 6-phosphate + D-Glyceraldehyde 3-phosphate. Reaction R01067 (tkt), as in step 1 of reaction sequence 24.
Step 9: D-Fructose 6-phosphate <=> alpha-D-Glucose 6-phosphate. Reaction R13199 (pgi), as in step 2 of reaction sequence 8.
Step 10: alpha-D-Glucose 6-phosphate <=> beta-D-Glucose 6-phosphate (R02739, EC 5.3.1.9). Catalysed by glucose-6-phosphate isomerase: pgi.

## Reaction sequence 52 (genes listed for only part of it)
Step 1: GTP <=> 2,5-Diamino-6-(5-phospho-D-ribosylamino)pyrimidin-4(3H)-one. GTP + 4 H2O <=> Formate + 2,5-Diamino-6-(5-phospho-D-ribosylamino)pyrimidin-4(3H)-one + 2 Orthophosphate (R00425, EC 3.5.4.25). Catalysed by GTP cyclohydrolase II: ribA (K3166_11345); 3,4-dihydroxy 2-butanone 4-phosphate synthase / GTP cyclohydrolase II: ribB (K3166_06675).
Step 2: 2,5-Diamino-6-(5-phospho-D-ribosylamino)pyrimidin-4(3H)-one <=> 5-Amino-6-(5'-phosphoribosylamino)uracil. 2,5-Diamino-6-(5-phospho-D-ribosylamino)pyrimidin-4(3H)-one + H2O <=> 5-Amino-6-(5'-phosphoribosylamino)uracil + Ammonia (R03459, EC 3.5.4.26). Catalysed by diaminohydroxyphosphoribosylaminopyrimidine deaminase / 5-amino-6-(5-phosphoribosylamino)uracil reductase: ribD (K3166_09945).
Step 3: 5-Amino-6-(5'-phosphoribosylamino)uracil <=> 5-Amino-6-(5'-phospho-D-ribitylamino)uracil. 5-Amino-6-(5'-phospho-D-ribitylamino)uracil + NADP+ <=> 5-Amino-6-(5'-phosphoribosylamino)uracil + NADPH + H+ (R03458, EC 1.1.1.193). Catalysed by diaminohydroxyphosphoribosylaminopyrimidine deaminase / 5-amino-6-(5-phosphoribosylamino)uracil reductase: ribD.
Step 4: 5-Amino-6-(5'-phospho-D-ribitylamino)uracil <=> 5-Amino-6-(1-D-ribitylamino)uracil. Reaction R07280. No gene is listed for this step.
Step 5: New starting compound: D-Ribulose 5-phosphate <=> L-3,4-Dihydroxybutan-2-one 4-phosphate. D-Ribulose 5-phosphate <=> L-3,4-Dihydroxybutan-2-one 4-phosphate + Formate (R07281, EC 4.1.99.12). Catalysed by 3,4-dihydroxy 2-butanone 4-phosphate synthase / GTP cyclohydrolase II: ribB.
Step 6: 5-Amino-6-(1-D-ribitylamino)uracil + L-3,4-Dihydroxybutan-2-one 4-phosphate <=> 6,7-Dimethyl-8-(D-ribityl)lumazine. 5-Amino-6-(1-D-ribitylamino)uracil + L-3,4-Dihydroxybutan-2-one 4-phosphate <=> 6,7-Dimethyl-8-(D-ribityl)lumazine + 2 H2O + Orthophosphate (R04457, EC 2.5.1.78). Catalysed by 6,7-dimethyl-8-ribityllumazine synthase: ribH (K3166_06680).
Step 7: 6,7-Dimethyl-8-(D-ribityl)lumazine <=> Riboflavin. 2 6,7-Dimethyl-8-(D-ribityl)lumazine <=> Riboflavin + 5-Amino-6-(1-D-ribitylamino)uracil (R00066, EC 2.5.1.9). Catalysed by riboflavin synthase: K3166_09950.
Step 8: Riboflavin <=> FMN. ATP + Riboflavin <=> ADP + FMN (R00549, EC 2.7.1.26). Catalysed by riboflavin kinase / FMN adenylyltransferase: K3166_13260.
Step 9: FMN <=> FAD. ATP + FMN <=> Diphosphate + FAD (R00161, EC 2.7.7.2). Catalysed by riboflavin kinase / FMN adenylyltransferase: K3166_13260.

## Reaction sequence 53 (genes listed for only part of it)
Step 1: L-Aspartate <=> 4-Phospho-L-aspartate. Reaction R00480 (K3166_11105), as in step 1 of reaction sequence 9.
Step 2: 4-Phospho-L-aspartate <=> L-Aspartate 4-semialdehyde. Reaction R02291 (K3166_05125), as in step 2 of reaction sequence 9.
Step 3: L-Aspartate 4-semialdehyde <=> L-Homoserine. Reaction R01773 (K3166_00050), as in step 3 of reaction sequence 17. Alternatively: Reaction R01775 (K3166_00050), as in step 3 of reaction sequence 17.
Step 4: L-Homoserine <=> O-Succinyl-L-homoserine. Succinyl-CoA + L-Homoserine <=> CoA + O-Succinyl-L-homoserine (R01777, EC 2.3.1.46). Catalysed by homoserine O-acetyltransferase/O-succinyltransferase: K3166_12005.
Step 5: O-Succinyl-L-homoserine <=> L-Cystathionine. Reaction R03260. No gene is listed for this step.
Step 6: From the product of step 3: L-Homoserine <=> O-Phospho-L-homoserine. Reaction R01771 (thrB), as in step 4 of reaction sequence 17.
Step 7: O-Phospho-L-homoserine <=> L-Cystathionine. Reaction R13363. No gene is listed for this step.
Step 8: L-Cystathionine <=> L-Homocysteine. L-Cystathionine + H2O <=> L-Homocysteine + Ammonia + Pyruvate (R01286, EC 4.4.1.13). Catalysed by cysteine-S-conjugate beta-lyase: metC (K3166_02755).
Step 9: L-Homocysteine <=> L-Methionine. 5-Methyltetrahydrofolate + L-Homocysteine <=> Tetrahydrofolate + L-Methionine (R00946, EC 2.1.1.13). Catalysed by 5-methyltetrahydrofolate--homocysteine methyltransferase: metH (K3166_01720).

## Reaction sequence 54 (genes listed for only part of it)
Step 1: L-Glutamate <=> L-Glutamyl-tRNA(Glu). tRNA(Glu) + L-Glutamate + ATP <=> L-Glutamyl-tRNA(Glu) + Diphosphate + AMP (R05578, EC 6.1.1.17). Catalysed by glutamyl-tRNA synthetase: gltX (K3166_00820), gltX (K3166_05920).
Step 2: L-Glutamyl-tRNA(Glu) <=> (S)-4-Amino-5-oxopentanoate. Reaction R04109. No gene is listed for this step.
Step 3: (S)-4-Amino-5-oxopentanoate <=> 5-Aminolevulinate. Reaction R02272. No gene is listed for this step.
Step 4: 5-Aminolevulinate <=> Porphobilinogen. 2 5-Aminolevulinate <=> Porphobilinogen + 2 H2O (R00036, EC 4.2.1.24). Catalysed by porphobilinogen synthase: hemB (K3166_12985).
Step 5: Porphobilinogen <=> Hydroxymethylbilane. 4 Porphobilinogen + H2O <=> Hydroxymethylbilane + 4 Ammonia (R00084, EC 2.5.1.61). Catalysed by hydroxymethylbilane synthase: hemC (K3166_08805).
Step 6: Hydroxymethylbilane <=> Uroporphyrinogen III. Hydroxymethylbilane <=> Uroporphyrinogen III + H2O (R03165, EC 4.2.1.75). Catalysed by uroporphyrinogen-III synthase: K3166_08800.
Step 7: Uroporphyrinogen III <=> Coproporphyrinogen III. Uroporphyrinogen III <=> Coproporphyrinogen III + 4 CO2 (R03197, EC 4.1.1.37). Catalysed by uroporphyrinogen decarboxylase: hemE (K3166_12815).
Step 8: Coproporphyrinogen III <=> Protoporphyrinogen IX. Coproporphyrinogen III + Oxygen <=> Protoporphyrinogen IX + 2 CO2 + 2 H2O (R03220, EC 1.3.3.3). Catalysed by coproporphyrinogen III oxidase: hemF (K3166_01405).
Step 9: Protoporphyrinogen IX <=> Protoporphyrin. Protoporphyrinogen IX + 3 Acceptor <=> Protoporphyrin + 3 Reduced acceptor (R12605, EC 1.3.99.-). Catalysed by protoporphyrinogen IX oxidase: K3166_12820.
Step 10: Protoporphyrin <=> Heme. Protoporphyrin + Fe2+ <=> Heme + 2 H+ (R00310, EC 4.98.1.1). Catalysed by protoporphyrin/coproporphyrin ferrochelatase: hemH (K3166_10540).

## Reaction sequence 55 (genes listed for only part of it)
Step 1: D-Glyceraldehyde 3-phosphate + Pyruvate <=> 1-Deoxy-D-xylulose 5-phosphate. Pyruvate + D-Glyceraldehyde 3-phosphate <=> 1-Deoxy-D-xylulose 5-phosphate + CO2 (R05636, EC 2.2.1.7). Catalysed by 1-deoxy-D-xylulose-5-phosphate synthase: dxs (K3166_12375).
Step 2: 1-Deoxy-D-xylulose 5-phosphate <=> 2-C-Methyl-D-erythritol 4-phosphate. 2-C-Methyl-D-erythritol 4-phosphate + NADP+ <=> 1-Deoxy-D-xylulose 5-phosphate + NADPH + H+ (R05688, EC 1.1.1.267). Catalysed by 1-deoxy-D-xylulose-5-phosphate reductoisomerase: dxr (K3166_08035).
Step 3: 2-C-Methyl-D-erythritol 4-phosphate <=> 4-(Cytidine 5'-diphospho)-2-C-methyl-D-erythritol. 2-C-Methyl-D-erythritol 4-phosphate + CTP <=> 4-(Cytidine 5'-diphospho)-2-C-methyl-D-erythritol + Diphosphate (R05633, EC 2.7.7.60). Catalysed by 2-C-methyl-D-erythritol 4-phosphate cytidylyltransferase / 2-C-methyl-D-erythritol 2,4-cyclodiphosphate synthase: K3166_06145.
Step 4: 4-(Cytidine 5'-diphospho)-2-C-methyl-D-erythritol <=> 2-Phospho-4-(cytidine 5'-diphospho)-2-C-methyl-D-erythritol. 4-(Cytidine 5'-diphospho)-2-C-methyl-D-erythritol + ATP <=> 2-Phospho-4-(cytidine 5'-diphospho)-2-C-methyl-D-erythritol + ADP (R05634, EC 2.7.1.148). Catalysed by 4-diphosphocytidyl-2-C-methyl-D-erythritol kinase: K3166_05580.
Step 5: 2-Phospho-4-(cytidine 5'-diphospho)-2-C-methyl-D-erythritol <=> 2-C-Methyl-D-erythritol 2,4-cyclodiphosphate. 2-Phospho-4-(cytidine 5'-diphospho)-2-C-methyl-D-erythritol <=> 2-C-Methyl-D-erythritol 2,4-cyclodiphosphate + CMP (R05637, EC 4.6.1.12). Catalysed by 2-C-methyl-D-erythritol 4-phosphate cytidylyltransferase / 2-C-methyl-D-erythritol 2,4-cyclodiphosphate synthase: K3166_06145.
Step 6: 2-C-Methyl-D-erythritol 2,4-cyclodiphosphate <=> 1-Hydroxy-2-methyl-2-butenyl 4-diphosphate. 2-C-Methyl-D-erythritol 2,4-cyclodiphosphate + 2 Reduced ferredoxin <=> 1-Hydroxy-2-methyl-2-butenyl 4-diphosphate + H2O + 2 Oxidized ferredoxin (R08689, EC 1.17.7.1). Catalysed by (E)-4-hydroxy-3-methylbut-2-enyl-diphosphate synthase: ispG (K3166_00990). Alternatively: 1-Hydroxy-2-methyl-2-butenyl 4-diphosphate + H2O + Oxidized flavodoxin <=> 2-C-Methyl-D-erythritol 2,4-cyclodiphosphate + Reduced flavodoxin (R10859, EC 1.17.7.3). Catalysed by (E)-4-hydroxy-3-methylbut-2-enyl-diphosphate synthase: ispG.
Step 7: 1-Hydroxy-2-methyl-2-butenyl 4-diphosphate <=> Isopentenyl diphosphate. 1-Hydroxy-2-methyl-2-butenyl 4-diphosphate + 2 Reduced ferredoxin + 2 H+ <=> Isopentenyl diphosphate + 2 Oxidized ferredoxin + H2O (R05884, EC 1.17.7.4). Catalysed by 4-hydroxy-3-methylbut-2-en-1-yl diphosphate reductase: ispH (K3166_09250).
Step 8: Isopentenyl diphosphate <=> Dimethylallyl diphosphate. Reaction R01123. No gene is listed for this step.

## Reaction sequence 56 (genes listed for only part of it)
Step 1: Malonyl-[acyl-carrier protein] <=> Malonyl-[acp] methyl ester. Reaction R09543. No gene is listed for this step.
Step 2: Malonyl-[acp] methyl ester <=> 3-Ketoglutaryl-[acp] methyl ester. Malonyl-[acp] methyl ester + Malonyl-[acyl-carrier protein] <=> 3-Ketoglutaryl-[acp] methyl ester + CO2 + Acyl-carrier protein (R10115, EC 2.3.1.179). Catalysed by 3-oxoacyl-[acyl-carrier-protein] synthase II: fabF.
Step 3: 3-Ketoglutaryl-[acp] methyl ester <=> 3-Hydroxyglutaryl-[acp] methyl ester. 3-Ketoglutaryl-[acp] methyl ester + NADPH + H+ <=> 3-Hydroxyglutaryl-[acp] methyl ester + NADP+ (R10116, EC 1.1.1.100). Catalysed by 3-oxoacyl-[acyl-carrier protein] reductase: fabG, K3166_05365, K3166_09645.
Step 4: 3-Hydroxyglutaryl-[acp] methyl ester <=> Enoylglutaryl-[acp] methyl ester. 3-Hydroxyglutaryl-[acp] methyl ester <=> Enoylglutaryl-[acp] methyl ester + H2O (R10117, EC 4.2.1.59). Catalysed by 3-hydroxyacyl-[acyl-carrier-protein] dehydratase: fabZ.
Step 5: Enoylglutaryl-[acp] methyl ester <=> Glutaryl-[acp] methyl ester. Enoylglutaryl-[acp] methyl ester + NADPH + H+ <=> Glutaryl-[acp] methyl ester + NADP+ (R10118, EC 1.3.1.10). Catalysed by enoyl-[acyl-carrier protein] reductase I: fabI.
Step 6: Glutaryl-[acp] methyl ester <=> 3-Ketopimeloyl-[acp] methyl ester. Glutaryl-[acp] methyl ester + Malonyl-[acyl-carrier protein] <=> 3-Ketopimeloyl-[acp] methyl ester + CO2 + Acyl-carrier protein (R10119, EC 2.3.1.179). Catalysed by 3-oxoacyl-[acyl-carrier-protein] synthase II: fabF.
Step 7: 3-Ketopimeloyl-[acp] methyl ester <=> 3-Hydroxypimeloyl-[acp] methyl ester. 3-Ketopimeloyl-[acp] methyl ester + NADPH + H+ <=> 3-Hydroxypimeloyl-[acp] methyl ester + NADP+ (R10120, EC 1.1.1.100). Catalysed by 3-oxoacyl-[acyl-carrier protein] reductase: fabG, K3166_05365, K3166_09645.
Step 8: 3-Hydroxypimeloyl-[acp] methyl ester <=> Enoylpimeloyl-[acp] methyl ester. 3-Hydroxypimeloyl-[acp] methyl ester <=> Enoylpimeloyl-[acp] methyl ester + H2O (R10121, EC 4.2.1.59). Catalysed by 3-hydroxyacyl-[acyl-carrier-protein] dehydratase: fabZ.
Step 9: Enoylpimeloyl-[acp] methyl ester <=> Pimeloyl-[acyl-carrier protein] methyl ester. Enoylpimeloyl-[acp] methyl ester + NADPH + H+ <=> Pimeloyl-[acyl-carrier protein] methyl ester + NADP+ (R10122, EC 1.3.1.10). Catalysed by enoyl-[acyl-carrier protein] reductase I: fabI.
Step 10: Pimeloyl-[acyl-carrier protein] methyl ester <=> Pimeloyl-[acyl-carrier protein]. Reaction R09725. No gene is listed for this step.

## Reaction sequence 57 (genes listed for only part of it)
Step 1: L-Leucine <=> 4-Methyl-2-oxopentanoate. L-Leucine + 2-Oxoglutarate <=> 4-Methyl-2-oxopentanoate + L-Glutamate (R01090, EC 2.6.1.42). Catalysed by branched-chain amino acid aminotransferase: K3166_06250, K3166_07730.
Step 2: 4-Methyl-2-oxopentanoate + Enzyme N6-(lipoyl)lysine => [Dihydrolipoyllysine-residue (2-methylpropanoyl)transferase] S-(3-methylbutanoyl)dihydrolipoyllysine. 4-Methyl-2-oxopentanoate + Thiamin diphosphate <=> 3-Methyl-1-hydroxybutyl-ThPP + CO2 (R07601, EC 1.2.4.4). Catalysed by 2-oxoisovalerate dehydrogenase E1 component subunit alpha: K3166_04485; 2-oxoisovalerate dehydrogenase E1 component subunit beta: K3166_04490. Then: 3-Methyl-1-hydroxybutyl-ThPP + Enzyme N6-(lipoyl)lysine <=> [Dihydrolipoyllysine-residue (2-methylpropanoyl)transferase] S-(3-methylbutanoyl)dihydrolipoyllysine + Thiamin diphosphate (R07602, EC 1.2.4.4). Catalysed by 2-oxoisovalerate dehydrogenase E1 component subunit alpha: K3166_04485; 2-oxoisovalerate dehydrogenase E1 component subunit beta: K3166_04490.
Step 3: [Dihydrolipoyllysine-residue (2-methylpropanoyl)transferase] S-(3-methylbutanoyl)dihydrolipoyllysine <=> 3-Methylbutanoyl-CoA + Enzyme N6-(dihydrolipoyl)lysine. 3-Methylbutanoyl-CoA + Enzyme N6-(dihydrolipoyl)lysine <=> CoA + [Dihydrolipoyllysine-residue (2-methylpropanoyl)transferase] S-(3-methylbutanoyl)dihydrolipoyllysine (R04097, EC 2.3.1.168). Catalysed by 2-oxoisovalerate dehydrogenase E2 component (dihydrolipoyl transacylase): K3166_04495.
Step 4: Enzyme N6-(dihydrolipoyl)lysine <=> Enzyme N6-(lipoyl)lysine. Reaction R07618 (lpdA), as in step 6 of reaction sequence 3.
Step 5: From the product of step 3: 3-Methylbutanoyl-CoA <=> 3-Methylcrotonyl-CoA. 3-Methylbutanoyl-CoA + FAD <=> 3-Methylcrotonyl-CoA + FADH2 (R04095, EC 1.3.8.4, 1.3.8.7). Catalysed by acyl-CoA dehydrogenase: K3166_01250, K3166_06040, K3166_09650, K3166_10940; isovaleryl-CoA dehydrogenase: K3166_11505.
Step 6: 3-Methylcrotonyl-CoA <=> 3-Methylglutaconyl-CoA. ATP + 3-Methylcrotonyl-CoA + HCO3- <=> ADP + Orthophosphate + 3-Methylglutaconyl-CoA (R04138, EC 6.4.1.4). Catalysed by 3-methylcrotonyl-CoA carboxylase alpha subunit: K3166_01860; 3-methylcrotonyl-CoA carboxylase beta subunit: K3166_11515.
Step 7: 3-Methylglutaconyl-CoA <=> (S)-3-Hydroxy-3-methylglutaryl-CoA. Reaction R02085. No gene is listed for this step.
Step 8: (S)-3-Hydroxy-3-methylglutaryl-CoA <=> Acetoacetate. Reaction R01360. No gene is listed for this step.

## Reaction sequence 58 (genes listed for only part of it)
Step 1: GTP <=> Formamidopyrimidine nucleoside triphosphate. Reaction R00428 (folE), as in step 1 of reaction sequence 4.
Step 2: Formamidopyrimidine nucleoside triphosphate <=> 2,5-Diaminopyrimidine nucleoside triphosphate. Reaction R05046 (folE), as in step 2 of reaction sequence 4.
Step 3: 2,5-Diaminopyrimidine nucleoside triphosphate <=> 2,5-Diamino-6-(5'-triphosphoryl-3',4'-trihydroxy-2'-oxopentyl)-amino-4-oxopyrimidine. Reaction R05048 (folE), as in step 3 of reaction sequence 4.
Step 4: 2,5-Diamino-6-(5'-triphosphoryl-3',4'-trihydroxy-2'-oxopentyl)-amino-4-oxopyrimidine <=> 7,8-Dihydroneopterin 3'-triphosphate. Reaction R04639 (folE), as in step 4 of reaction sequence 4.
Step 5: 7,8-Dihydroneopterin 3'-triphosphate <=> 6-Carboxy-5,6,7,8-tetrahydropterin. Reaction R09959. No gene is listed for this step.
Step 6: 6-Carboxy-5,6,7,8-tetrahydropterin <=> 7-Carboxy-7-carbaguanine. 6-Carboxy-5,6,7,8-tetrahydropterin <=> 7-Carboxy-7-carbaguanine + Ammonia (R10002, EC 4.3.99.3). Catalysed by 7-carboxy-7-deazaguanine synthase: K3166_09530.
Step 7: 7-Carboxy-7-carbaguanine <=> 7-Cyano-7-carbaguanine. 2 ATP + Ammonia + 7-Carboxy-7-carbaguanine <=> 2 AMP + 2 Diphosphate + 7-Cyano-7-carbaguanine (R09978, EC 6.3.4.20). Catalysed by 7-cyano-7-deazaguanine synthase: queC (K3166_00205).
Step 8: 7-Cyano-7-carbaguanine <=> 7-Aminomethyl-7-carbaguanine. 7-Aminomethyl-7-carbaguanine + 2 NADP+ <=> 7-Cyano-7-carbaguanine + 2 NADPH + 2 H+ (R07605, EC 1.7.1.13). Catalysed by 7-cyano-7-deazaguanine reductase: queF (K3166_02740).

## Reaction sequence 59
Step 1: L-Glutamine <=> Carbamoyl phosphate. 2 ATP + L-Glutamine + HCO3- + H2O <=> 2 ADP + Orthophosphate + L-Glutamate + Carbamoyl phosphate (R00575, EC 6.3.5.5). Catalysed by carbamoyl-phosphate synthase large subunit: carB (K3166_06740); carbamoyl-phosphate synthase small subunit: carA (K3166_06750).
Step 2: Carbamoyl phosphate <=> N-Carbamoyl-L-aspartate. Carbamoyl phosphate + L-Aspartate <=> Orthophosphate + N-Carbamoyl-L-aspartate (R01397, EC 2.1.3.2). Catalysed by aspartate carbamoyltransferase catalytic subunit: K3166_02330.
Step 3: N-Carbamoyl-L-aspartate <=> (S)-Dihydroorotate. (S)-Dihydroorotate + H2O <=> N-Carbamoyl-L-aspartate (R01993, EC 3.5.2.3). Catalysed by dihydroorotase: K3166_02335, pyrC (K3166_03790).
Step 4: (S)-Dihydroorotate <=> Orotate. (S)-Dihydroorotate + Quinone <=> Orotate + Hydroquinone (R01868, EC 1.3.5.2). Catalysed by dihydroorotate dehydrogenase: K3166_12620.
Step 5: Orotate + 5-Phospho-alpha-D-ribose 1-diphosphate <=> Orotidine 5'-phosphate. Orotidine 5'-phosphate + Diphosphate <=> Orotate + 5-Phospho-alpha-D-ribose 1-diphosphate (R01870, EC 2.4.2.10). Catalysed by orotate phosphoribosyltransferase: pyrE (K3166_03670).
Step 6: Orotidine 5'-phosphate <=> UMP. Orotidine 5'-phosphate <=> UMP + CO2 (R00965, EC 4.1.1.23). Catalysed by orotidine-5'-phosphate decarboxylase: pyrF (K3166_04965).

## Reaction sequence 60 (genes listed for only part of it)
Step 1: Chorismate <=> 4-Hydroxybenzoate. Reaction R01302. No gene is listed for this step.
Step 2: 4-Hydroxybenzoate + all-trans-Polyprenyl diphosphate <=> 4-Hydroxy-3-polyprenylbenzoate. all-trans-Polyprenyl diphosphate + 4-Hydroxybenzoate <=> 4-Hydroxy-3-polyprenylbenzoate + Diphosphate (R05000, EC 2.5.1.39). Catalysed by 4-hydroxybenzoate polyprenyltransferase: ubiA (K3166_03860).
Step 3: 4-Hydroxy-3-polyprenylbenzoate <=> 2-Polyprenylphenol. Reaction R04985. No gene is listed for this step.
Step 4: 2-Polyprenylphenol <=> 2-Polyprenyl-6-hydroxyphenol. Reaction R08768. No gene is listed for this step.
Step 5: 2-Polyprenyl-6-hydroxyphenol <=> 2-Polyprenyl-6-methoxyphenol. 2-Polyprenyl-6-hydroxyphenol + S-Adenosyl-L-methionine <=> 2-Polyprenyl-6-methoxyphenol + S-Adenosyl-L-homocysteine (R08769, EC 2.1.1.222). Catalysed by 2-polyprenyl-6-hydroxyphenyl methylase / 3-demethylubiquinone-9 3-methyltransferase: ubiG (K3166_11110).
Step 6: 2-Polyprenyl-6-methoxyphenol <=> 2-Methoxy-6-all-trans-polyprenyl-1,4-benzoquinol. 2-Polyprenyl-6-methoxyphenol + Oxygen <=> 2-Methoxy-6-all-trans-polyprenyl-1,4-benzoquinol + H2O (R12658, EC 1.14.13.-). Catalysed by 2-octaprenyl-6-methoxyphenol hydroxylase: K3166_08790.
Step 7: 2-Methoxy-6-all-trans-polyprenyl-1,4-benzoquinol <=> 5-Methoxy-2-methyl-3-(all-trans-polyprenyl)benzene-1,4-diol. S-Adenosyl-L-methionine + 2-Methoxy-6-all-trans-polyprenyl-1,4-benzoquinol <=> S-Adenosyl-L-homocysteine + 5-Methoxy-2-methyl-3-(all-trans-polyprenyl)benzene-1,4-diol (R09737, EC 2.1.1.201). Catalysed by demethylmenaquinone methyltransferase / 2-methoxy-6-polyprenyl-1,4-benzoquinol methylase: ubiE (K3166_11175).
Step 8: 5-Methoxy-2-methyl-3-(all-trans-polyprenyl)benzene-1,4-diol <=> 3-Demethylubiquinol. 5-Methoxy-2-methyl-3-(all-trans-polyprenyl)benzene-1,4-diol + Reduced acceptor + Oxygen <=> 3-Demethylubiquinol + Acceptor + H2O (R12067, EC 1.14.99.60). Catalysed by 3-demethoxyubiquinol 3-hydroxylase: K3166_13090.
Step 9: 3-Demethylubiquinol <=> Ubiquinol. S-Adenosyl-L-methionine + 3-Demethylubiquinol <=> S-Adenosyl-L-homocysteine + Ubiquinol (R12657, EC 2.1.1.64). Catalysed by 2-polyprenyl-6-hydroxyphenyl methylase / 3-demethylubiquinone-9 3-methyltransferase: ubiG.

## Reaction sequence 61 (genes listed for only part of it)
Step 1: L-Glutamyl-tRNA(Glu) <=> (S)-4-Amino-5-oxopentanoate. Reaction R04109. No gene is listed for this step.
Step 2: (S)-4-Amino-5-oxopentanoate <=> 5-Aminolevulinate. Reaction R02272. No gene is listed for this step.
Step 3: 5-Aminolevulinate <=> Porphobilinogen. Reaction R00036 (hemB), as in step 4 of reaction sequence 54.
Step 4: Porphobilinogen <=> Hydroxymethylbilane. Reaction R00084 (hemC), as in step 5 of reaction sequence 54.
Step 5: Hydroxymethylbilane <=> Uroporphyrinogen III. Reaction R03165 (K3166_08800), as in step 6 of reaction sequence 54.

This pathway is Metabolic pathways - Qipengyuania psychrotolerans.
KEGG pathway qps01100
